Path2Models BMID000000142522: Aflatoxin biosynthesis
Organism: Coprococcus catus GD/7
1 reaction and 2 genes.
The model assigns no subsystems; reactions are grouped by the KEGG pathway of their KEGG reaction, so a group may be only a fragment of its pathway. Arrows are two-way because the pipeline did not curate directions.

1. Acetyl-CoA:carbon-dioxide ligase (ADP-forming), EC 6.4.1.2
   H(+) + malonyl-CoA(5-) + ADP + phosphate <-> acetyl-CoA(4-) + ATP + bicarbonate  (intracellular)
   Genes: CC1_24270 or CC1_24290

Genes: CC1_24270, CC1_24290